bin16.mdl (vicru93/Community-scale-metabolic-modelling-in-AD): Folate biosynthesis
Organism: an organism or community that the file does not name
15 reactions and 27 genes.
The model file names no subsystems; reactions are grouped by the subsystem or pathway that their identifiers have in BiGG, VMH, KEGG or MetaCyc, so a group may be only a fragment of its pathway.

reaction | equation | compartment | EC | gene rule | PMID
rxn03421_c0: 2,5-Diaminopyrimidine nucleoside triphosphate mutase | 2,5-Diaminopyrimidine nucleoside triphosphate ⇌ 2,5-Diamino-6-(5'-triphosphoryl-3',4'-trihydroxy-2'-oxopentyl)- amino-4-oxopyrimidine | cytosol | 3.5.4.16 | bin16_IDBA_re-assembly_contigs.fa_assembly.RAST.CDS.231_mRNA and bin16_IDBA_re-assembly_contigs.fa_assembly.RAST.CDS.231 | -
rxn03174_c0: 2-Amino-4-hydroxy-6-(erythro-1,2,3-trihydroxypropyl) dihydropteridine triphosphate hydrolase | 2,5-Diamino-6-(5'-triphosphoryl-3',4'-trihydroxy-2'-oxopentyl)- amino-4-oxopyrimidine → H2O + 7,8-Dihydroneopterin 3'-triphosphate | cytosol | 3.5.4.16 | bin16_IDBA_re-assembly_contigs.fa_assembly.RAST.CDS.1607 | -
rxn03167_c0: 2-Amino-4-hydroxy-6-(erythro-1,2,3-trihydroxypropyl) dihydropteridine triphosphate phosphohydrolase (alkaline optimum) | 3 H2O + 7,8-Dihydroneopterin 3'-triphosphate → 3 Phosphate + 3 H+ + Dihydroneopterin | cytosol | 3.1.3.1 | bin16_IDBA_re-assembly_contigs.fa_assembly.RAST.CDS.920_mRNA and bin16_IDBA_re-assembly_contigs.fa_assembly.RAST.CDS.920 | -
rxn02504_c0: 2-amino-4-hydroxy-6-(D-erythro-1,2,3-trihydroxypropyl)-7,8-dihydropteridine glycolaldehyde-lyase | Dihydroneopterin ⇌ Glycolaldehyde + 6-hydroxymethyl dihydropterin | cytosol | 4.1.2.25 | bin16_IDBA_re-assembly_contigs.fa_assembly.RAST.CDS.80_mRNA and bin16_IDBA_re-assembly_contigs.fa_assembly.RAST.CDS.80 | -
rxn02503_c0: ATP:2-amino-4-hydroxy-6-hydroxymethyl-7,8-dihydropteridine 6'-pyrophosphotransferase | ATP + 6-hydroxymethyl dihydropterin → AMP + H+ + 2-Amino-4-hydroxy-6-hydroxymethyl-7-8-dihydropteridinediphosphate | cytosol | 2.7.6.3 | bin16_IDBA_re-assembly_contigs.fa_assembly.RAST.CDS.1699 and bin16_IDBA_re-assembly_contigs.fa_assembly.RAST.CDS.1699_mRNA | -
rxn02201_c0: 2-amino-4-hydroxy-6-hydroxymethyl-7,8-dihydropteridine-diphosphate:4-aminobenzoate 2-amino-4-hydroxydihydropteridine-6-methenyltransferase | ABEE + 2-Amino-4-hydroxy-6-hydroxymethyl-7-8-dihydropteridinediphosphate → PPi + H+ + Dihydropteroate | cytosol | 2.5.1.15 | (bin16_IDBA_re-assembly_contigs.fa_assembly.RAST.CDS.1745 and bin16_IDBA_re-assembly_contigs.fa_assembly.RAST.CDS.1745_mRNA) or (bin16_IDBA_re-assembly_contigs.fa_assembly.RAST.CDS.1699 and bin16_IDBA_re-assembly_contigs.fa_assembly.RAST.CDS.1699_mRNA) | -
rxn02200_c0: 2-amino-4-hydroxy-6-hydroxymethyl-7,8-dihydropteridine:4-aminobenzoate 2-amino-4-hydroxydihydropteridine-6-methenyltransferase | ABEE + 6-hydroxymethyl dihydropterin ⇌ H2O + Dihydropteroate | cytosol | 2.5.1.15 | (bin16_IDBA_re-assembly_contigs.fa_assembly.RAST.CDS.1745 and bin16_IDBA_re-assembly_contigs.fa_assembly.RAST.CDS.1745_mRNA) or (bin16_IDBA_re-assembly_contigs.fa_assembly.RAST.CDS.1699 and bin16_IDBA_re-assembly_contigs.fa_assembly.RAST.CDS.1699_mRNA) | -
rxn01603_c0: 7,8-dihydropteroate:L-glutamate ligase (ADP-forming) | ATP + L-Glutamate + Dihydropteroate → ADP + Phosphate + H+ + Dihydrofolate | cytosol | 6.3.2.12, 6.3.2.17 | bin16_IDBA_re-assembly_contigs.fa_assembly.RAST.CDS.260 | -
rxn16806_c0: 7,8-dihydroneopterin 3'-triphosphate acetaldehyde-lyase (6-carboxy-5,6,7,8-tetrahydropterin and triphosphate-forming) | H2O + 7,8-Dihydroneopterin 3'-triphosphate ⇌ H+ + Acetaldehyde + Triphosphate + 2-amino-4-oxo-3,4,5,6,7,8-hexahydropteridine-6-carboxylate | cytosol | 4.1.2.50 | bin16_IDBA_re-assembly_contigs.fa_assembly.RAST.CDS.237_mRNA and bin16_IDBA_re-assembly_contigs.fa_assembly.RAST.CDS.237 | -
rxn39964_c0: 6-carboxy-5,6,7,8-tetrahydropterin ammonia-lyase | H+ + 2-amino-4-oxo-3,4,5,6,7,8-hexahydropteridine-6-carboxylate → NH3 + 2-amino-4-oxo-4,7-dihydro-3H-pyrrolo[2,3-d]pyrimidine-5-carboxylate | cytosol | 4.3.99.3 | bin16_IDBA_re-assembly_contigs.fa_assembly.RAST.CDS.1510_mRNA and bin16_IDBA_re-assembly_contigs.fa_assembly.RAST.CDS.1510 | -
rxn16824_c0: 7-carboxy-7-carbaguanine:ammonia ligase (ADP-forming) | ATP + NH3 + 2-amino-4-oxo-4,7-dihydro-3H-pyrrolo[2,3-d]pyrimidine-5-carboxylate → H2O + ADP + Phosphate + H+ + 7-Cyano-7-deazaguanine | cytosol | 6.3.4.20 | bin16_IDBA_re-assembly_contigs.fa_assembly.RAST.CDS.1511 and bin16_IDBA_re-assembly_contigs.fa_assembly.RAST.CDS.1511_mRNA | -
rxn07436_c0: 7-aminomethyl-7-carbaguanine:NADP+ oxidoreductase | 2 NADP + Base Q ⇌ 2 NADPH + 3 H+ + 7-Cyano-7-deazaguanine | cytosol | 1.7.1.13 | bin16_IDBA_re-assembly_contigs.fa_assembly.RAST.CDS.1509_mRNA and bin16_IDBA_re-assembly_contigs.fa_assembly.RAST.CDS.1509 and bin16_IDBA_re-assembly_contigs.fa_assembly.RAST.CDS.2028 and bin16_IDBA_re-assembly_contigs.fa_assembly.RAST.CDS.2028_mRNA | -
rxn01257_c0: chorismate:L-glutamine aminotransferase | L-Glutamine + Chorismate ⇌ L-Glutamate + ADC | cytosol | 2.6.1.85 | bin16_IDBA_re-assembly_contigs.fa_assembly.RAST.CDS.1692 and bin16_IDBA_re-assembly_contigs.fa_assembly.RAST.CDS.678 and bin16_IDBA_re-assembly_contigs.fa_assembly.RAST.CDS.1692_mRNA | -
rxn00689_c0: Tetrahydrofolate:L-glutamate gamma-ligase (ADP-forming) | ATP + L-Glutamate + Tetrahydrofolate → ADP + Phosphate + H+ + THF-L-glutamate | cytosol | 6.3.2.17 | bin16_IDBA_re-assembly_contigs.fa_assembly.RAST.CDS.260 | -
rxn03841_c0: 4-amino-4-deoxychorismate pyruvate-lyase | ADC → Pyruvate + H+ + ABEE | cytosol | 4.1.3.38 | bin16_IDBA_re-assembly_contigs.fa_assembly.RAST.CDS.1834_mRNA and bin16_IDBA_re-assembly_contigs.fa_assembly.RAST.CDS.1834 | -